Carbon fixation in photosynthetic organisms in Bacteroidales bacterium UBA2295
Subsystem of 1950444.0 (lanl/friendlyNets), a genome-scale metabolic model of Bacteroidales bacterium UBA2295. It holds 3 reactions and 5 genes.
The model file names no subsystems; reactions are grouped by the subsystem or pathway that their identifiers have in BiGG, VMH, KEGG or MetaCyc, so a group may be only a fragment of its pathway.

1. Sedoheptulose 1,7-bisphosphate D-glyceraldehyde-3-phosphate-lyase, EC 4.1.2.-, 4.1.2.13
   Sedoheptulose 1,7-bisphosphate ⇌ D-Erythrose4-phosphate + Glycerone-phosphate  (cytosol)
   Genes: MDA3823259.1

2. D-Fructose 6-phosphate:D-glyceraldehyde-3-phosphate glycolaldehyde transferase, EC 2.2.1.1
   D-fructose-6-phosphate + Glyceraldehyde3-phosphate ⇌ D-Xylulose5-phosphate + D-Erythrose4-phosphate  (cytosol)
   Genes: MDA3823165.1 or MDA3824085.1 or MDA3821252.1

3. D-fructose-6-phosphate D-erythrose-4-phosphate-lyase (adding phosphate; acetyl-phosphate-forming), EC 4.1.2.22
   Phosphate + D-fructose-6-phosphate → H2O + Acetylphosphate + D-Erythrose4-phosphate  (cytosol)
   Genes: MDA3823457.1